One subsystem of KBase model GCF_000164985.3, a genome-scale metabolic model of Paenibacillus polymyxa SC2: 10 reactions and 26 genes.
The model file names no subsystems; reactions are grouped by the subsystem or pathway that their identifiers have in BiGG, VMH, KEGG or MetaCyc, so a group may be only a fragment of its pathway.

- ATP + D-Tagatose 6-phosphate <-> ADP + H+ + D-Tagatose 1,6-biphosphate in the cytosol. ATP:D-tagatose-6-phosphate 1-phosphotransferase (EC 2.7.1.11, 2.7.1.144, 2.7.1.56), encoded by (PPSC2_RS52130 and PPSC2_RS37185) or PPSC2_RS37680. KEGG R03236.
- UDP-glucose <-> UDP-galactose in the cytosol. UDPglucose 4-epimerase (EC 5.1.3.2), encoded by PPSC2_RS48830 and PPSC2_RS48800 and PPSC2_RS47625 and PPSC2_RS45935 and PPSC2_RS51710. KEGG R00291.
- UTP + D-Galactose 1-phosphate <-> PPi + UDP-galactose in the cytosol. UTP:alpha-D-galactose-1-phosphate uridylyltransferase (EC 2.7.7.10), encoded by PPSC2_RS47620. KEGG R00502.
- H2O + Stachyose -> Galactose + Melitose in the cytosol. a-galactosidase (stachyose) (EC 3.2.1.22), encoded by PPSC2_RS41630 and PPSC2_RS33820 and PPSC2_RS33935 and PPSC2_RS40730 and PPSC2_RS32635 and PPSC2_RS31770. KEGG R06152.
- H2O + Melibiose <-> D-Glucose + Galactose in the cytosol. melibiose galactohydrolase (EC 3.2.1.22), encoded by PPSC2_RS41630 and PPSC2_RS31770 and PPSC2_RS33935 and PPSC2_RS40730 and PPSC2_RS32635 and PPSC2_RS33820. KEGG R06091.
- ATP + Galactose <-> ADP + H+ + D-Galactose 1-phosphate in the cytosol. ATP:D-galactose 1-phosphotransferase (EC 2.7.1.6), encoded by PPSC2_RS34010 and PPSC2_RS47630. KEGG R01092.
- H2O + Melitose -> Sucrose + Galactose in the cytosol. Raffinose galactohydrolase (EC 3.2.1.22), encoded by PPSC2_RS41630 and PPSC2_RS31770 and PPSC2_RS33935 and PPSC2_RS40730 and PPSC2_RS32635 and PPSC2_RS33820. KEGG R06070.
- H2O + Sucrose -> D-Glucose + D-Fructose in the cytosol. sucrose glucohydrolase (EC 3.2.1.10, 3.2.1.20, 3.2.1.48), encoded by PPSC2_RS31110. KEGG R06087.
- H2O + Melitose -> D-Fructose + Melibiose in the cytosol. Raffinose fructohydrolase (EC 3.2.1.26), encoded by PPSC2_RS41145 and PPSC2_RS33880 and PPSC2_RS33875 and PPSC2_RS41435 and PPSC2_RS50745 and PPSC2_RS41440 and PPSC2_RS41445 and PPSC2_RS30380. KEGG R06100.
- H2O + Manninotriose -> Galactose + Melibiose in the cytosol. rxn03838 (EC 3.2.1.22), encoded by PPSC2_RS41630 and PPSC2_RS33820 and PPSC2_RS33935 and PPSC2_RS40730 and PPSC2_RS32635 and PPSC2_RS31770. KEGG R06096.

Genes: PPSC2_RS52130, PPSC2_RS37185, PPSC2_RS37680, PPSC2_RS48830, PPSC2_RS48800, PPSC2_RS47625, PPSC2_RS45935, PPSC2_RS51710, PPSC2_RS31110, PPSC2_RS41630, PPSC2_RS31770, PPSC2_RS33935, PPSC2_RS40730, PPSC2_RS32635, PPSC2_RS33820, PPSC2_RS47620, PPSC2_RS41145, PPSC2_RS33880, PPSC2_RS33875, PPSC2_RS41435, PPSC2_RS50745, PPSC2_RS41440, PPSC2_RS41445, PPSC2_RS30380, PPSC2_RS34010, PPSC2_RS47630

Subsystem: Galactose metabolism